GEM_ADVE_OB3b_pMMO_RA (junwony/OB3b_GEM): Inorganic Ion Transport and Metabolism
Organism: an organism or community that the file does not name
3 reactions and 8 genes.
The model file names no subsystems; reactions are grouped by the subsystem or pathway that their identifiers have in BiGG, VMH, KEGG or MetaCyc, so a group may be only a fragment of its pathway.

1. Mg2+-importing ATPase (rxn10571_c0), EC 3.6.3.2
   H2O [cytosol] + ATP [cytosol] + Mg [extracellular space] => ADP [cytosol] + Phosphate [cytosol] + H+ [cytosol] + Mg [cytosol]

2. K(+)-importing ATPase (rxn10168_c0), EC 3.6.3.12, 3.6.3.10
   H2O [cytosol] + ATP [cytosol] + K+ [extracellular space] => ADP [cytosol] + Phosphate [cytosol] + H+ [cytosol] + K+ [cytosol]
   Genes: ADVE02_v2_12901 or ADVE02_v2_12902 or ADVE02_v2_12900

3. sulfate-transporting ATPase (rxn05153_c0), EC 3.6.3.25
   H2O [cytosol] + ATP [cytosol] + Sulfate [extracellular space] => ADP [cytosol] + Phosphate [cytosol] + Sulfate [cytosol] + H+ [cytosol]
   Genes: ADVE02_v2_11231 and ADVE02_v2_11229 and ADVE02_v2_11232 and ADVE02_v2_13150 and ADVE02_v2_11230